Monobactam biosynthesis - Polynucleobacter sp. KF022
KEGG pathway polk00261
Organism: Polynucleobacter sp. KF022 (Prokaryotes > Bacteria > Betaproteobacteria > Polynucleobacter)
Derived from the reference map by orthology, which does not show that the pathway is active here.
Only part of this genome's gene assignments is listed here.
Class: Metabolism > Biosynthesis of other secondary metabolites

Reactions:
  (2S,4S)-4-Hydroxy-2,3,4,5-tetrahydrodipicolinate => 2,3,4,5-Tetrahydrodipicolinate. 2,3,4,5-Tetrahydrodipicolinate + NAD+ + H2O <=> (2S,4S)-4-Hydroxy-2,3,4,5-tetrahydrodipicolinate + NADH + H+ (R04198, EC 1.17.1.8). Catalysed by 4-hydroxy-tetrahydrodipicolinate reductase: dapB (PKF022_02370).
  (2S,4S)-4-Hydroxy-2,3,4,5-tetrahydrodipicolinate => 2,3,4,5-Tetrahydrodipicolinate. 2,3,4,5-Tetrahydrodipicolinate + NADP+ + H2O <=> (2S,4S)-4-Hydroxy-2,3,4,5-tetrahydrodipicolinate + NADPH + H+ (R04199, EC 1.17.1.8). Catalysed by 4-hydroxy-tetrahydrodipicolinate reductase: dapB.

Other genes on the map:
  asd (PKF022_08000): aspartate-semialdehyde dehydrogenase [K00133; EC 1.2.1.11]
